Pathway: RNA polymerase - Delftia sp. UGAL515B_04
KEGG pathway delu03020
Organism: Delftia sp. UGAL515B_04 (Prokaryotes > Bacteria > Betaproteobacteria > Delftia)
Derived from the reference map by orthology, which does not show that the pathway is active here.
Only part of this genome's gene assignments is listed here.
Class: Genetic Information Processing > Transcription

[Genes]
* rpoA (OK021_03245): DNA-directed RNA polymerase subunit alpha [K03040; EC 2.7.7.6]
* rpoB (OK021_08200): DNA-directed RNA polymerase subunit beta [K03043; EC 2.7.7.6]
* rpoC (OK021_08205): DNA-directed RNA polymerase subunit beta' [K03046; EC 2.7.7.6]
* rpoZ (OK021_28470): DNA-directed RNA polymerase subunit omega [K03060; EC 2.7.7.6]
